One subsystem of GCA_900106755.1 (dienerlab/2026_strain_course), a genome-scale metabolic model of an organism or community that the file does not name: 75 reactions and 8 genes.

1. Dodecanoyl-[acyl-carrier protein]:malonyl-CoA C-acyltransferase(decarboxylating, oxoacyl- and enoyl-reducing), EC 2.3.1.85, 2.3.1.86
   H+ + NADH + (2E)-Dodecenoyl-[acp] -> NAD + Dodecanoyl-ACP  (cytosol)
   Genes: FNNN01000009_1_146 or FNNN01000015_1_56 or FNNN01000023_1_63 or FNNN01000042_1_7

2. dodecanoyl-[acyl-carrier-protein]:malonyl-[acyl-carrier-protein] C-acyltransferase (decarboxylating), EC 2.3.1.85, 2.3.1.86
   H+ + Dodecanoyl-ACP + Malonyl-acyl-carrierprotein- -> CO2 + 3-oxotetradecanoyl-acp + ACP  (cytosol)
   Genes: FNNN01000001_1_358 or FNNN01000006_1_136 or FNNN01000009_1_146 or FNNN01000016_1_11 or FNNN01000023_1_63 or FNNN01000042_1_7

3. (3R)-3-Hydroxytetradecanoyl-[acyl-carrier-protein]:NADP+ oxidoreductase, EC 2.3.1.85, 2.3.1.86
   NADP + HMA <-> H+ + NADPH + 3-oxotetradecanoyl-acp  (cytosol)
   Genes: FNNN01000009_1_146 or FNNN01000023_1_63 or FNNN01000042_1_7

4. (3R)-3-Hydroxybutanoyl-[acyl-carrier-protein] hydro-lyase, EC 4.2.1.59
   (R)-3-Hydroxybutanoyl-[acyl-carrier protein] -> H2O + But-2-enoyl-[acyl-carrier protein]  (cytosol)
   Genes: FNNN01000028_1_4

5. Butyryl-[acyl-carrier protein]:malonyl-CoA C-acyltransferase(decarboxylating, oxoacyl- and enoyl-reducing), EC 2.3.1.85, 2.3.1.86
   H+ + NADH + But-2-enoyl-[acyl-carrier protein] -> NAD + Butyryl-ACP  (cytosol)
   Genes: FNNN01000009_1_146 or FNNN01000015_1_56 or FNNN01000023_1_63 or FNNN01000042_1_7

6. butyryl-[acyl-carrier protein]:malonyl-[acyl-carrier-protein] C-acyltransferase (decarboxylating), EC 2.3.1.85, 2.3.1.86
   H+ + Butyryl-ACP + Malonyl-acyl-carrierprotein- -> CO2 + 3-Oxohexanoyl-[acp] + ACP  (cytosol)
   Genes: FNNN01000001_1_358 or FNNN01000006_1_136 or FNNN01000009_1_146 or FNNN01000016_1_11 or FNNN01000023_1_63 or FNNN01000042_1_7

7. (3R)-3-Hydroxyhexanoyl-[acyl-carrier-protein]:NADP+ oxidoreductase, EC 2.3.1.85, 2.3.1.86
   NADP + D-3-Hydroxyhexanoyl-[acp] <-> H+ + NADPH + 3-Oxohexanoyl-[acp]  (cytosol)
   Genes: FNNN01000009_1_146 or FNNN01000023_1_63 or FNNN01000042_1_7

8. 3-hydroxyacyl-[acyl-carrier-protein] dehydratase (n-C4:0), EC 4.2.1.59
   (R)-3-Hydroxyacyl-[acyl-carrier protein] <-> H2O + But-2-enoyl-[acyl-carrier protein]  (cytosol)
   Genes: FNNN01000028_1_4

9. (3R)-3-Hydroxybutanoyl-[acyl-carrier-protein] hydro-lyase, EC 2.3.1.85, 2.3.1.86
   D-3-Hydroxyhexanoyl-[acp] <-> H2O + (2E)-Hexenoyl-[acp]  (cytosol)
   Genes: FNNN01000009_1_146 or FNNN01000023_1_63 or FNNN01000028_1_4 or FNNN01000042_1_7

10. Hexanoyl-[acyl-carrier protein]:malonyl-CoA C-acyltransferase(decarboxylating, oxoacyl- and enoyl-reducing), EC 2.3.1.85, 2.3.1.86
   H+ + NADH + (2E)-Hexenoyl-[acp] -> NAD + Hexanoyl-ACP  (cytosol)
   Genes: FNNN01000009_1_146 or FNNN01000015_1_56 or FNNN01000023_1_63 or FNNN01000042_1_7

11. hexanoyl-[acyl-carrier protein]:malonyl-[acyl-carrier-protein] C-acyltransferase (decarboxylating), EC 2.3.1.85, 2.3.1.86
   H+ + Hexanoyl-ACP + Malonyl-acyl-carrierprotein- -> CO2 + 3-oxooctanoyl-acp + ACP  (cytosol)
   Genes: FNNN01000001_1_358 or FNNN01000006_1_136 or FNNN01000009_1_146 or FNNN01000016_1_11 or FNNN01000023_1_63 or FNNN01000042_1_7

12. (3R)-3-Hydroxyoctanoyl-[acyl-carrier-protein]:NADP+ oxidoreductase, EC 2.3.1.85, 2.3.1.86
   NADP + (R)-3-Hydroxyoctanoyl-[acyl-carrier protein] <-> H+ + NADPH + 3-oxooctanoyl-acp  (cytosol)
   Genes: FNNN01000009_1_146 or FNNN01000023_1_63 or FNNN01000042_1_7

13. (3R)-3-Hydroxypalmitoyl-[acyl-carrier-protein] hydro-lyase, EC 2.3.1.85, 2.3.1.86
   R-3-hydroxypalmitoyl-acyl-carrierprotein- <-> H2O + (2E)-Hexadecenoyl-[acp]  (cytosol)
   Genes: FNNN01000009_1_146 or FNNN01000023_1_63 or FNNN01000028_1_4 or FNNN01000042_1_7

14. Hexadecanoyl-[acyl-carrier protein]:malonyl-CoA C-acyltransferase(decarboxylating, oxoacyl- and enoyl-reducing), EC 2.3.1.85, 2.3.1.86
   H+ + NADH + (2E)-Hexadecenoyl-[acp] -> NAD + hexadecanoyl-acp  (cytosol)
   Genes: FNNN01000009_1_146 or FNNN01000015_1_56 or FNNN01000023_1_63 or FNNN01000042_1_7

15. trans hexadecenoyl-[acp] reductase, EC 1.3.1.9
   H+ + NADH + (2E)-Hexadecenoyl-[acp] -> NAD + Palmitoyl-ACP  (cytosol)
   Genes: FNNN01000015_1_56

16. 3-oxoacyl-[acyl-carrier-protein] synthase (n-C18:0), EC 2.3.1.179, 2.3.1.41
   H+ + Malonyl-acyl-carrierprotein- + Palmitoyl-ACP -> CO2 + ACP + 3-Oxooctadecanoyl-[acyl-carrier protein]  (cytosol)
   Genes: FNNN01000016_1_11

17. 3-oxoacyl-[acyl-carrier-protein] reductase (n-C18:0), EC 1.1.1.100
   H+ + NADPH + 3-Oxooctadecanoyl-[acyl-carrier protein] <-> NADP + R-3-Hydroxyoctadecanoyl-acyl-carrierprotein-  (cytosol)

18. 3-hydroxyacyl-[acyl-carrier-protein] dehydratase (n-C18:0), EC 4.2.1.59
   R-3-Hydroxyoctadecanoyl-acyl-carrierprotein- -> H2O + trans-octadec-2-enoyl-[acyl-carrier protein]  (cytosol)
   Genes: FNNN01000028_1_4

19. (3R)-3-Hydroxybutanoyl-[acyl-carrier-protein] hydro-lyase, EC 2.3.1.85, 2.3.1.86
   (R)-3-Hydroxyoctanoyl-[acyl-carrier protein] -> H2O + (2E)-Octenoyl-[acp]  (cytosol)
   Genes: FNNN01000009_1_146 or FNNN01000023_1_63 or FNNN01000028_1_4 or FNNN01000042_1_7

20. Octanoyl-[acyl-carrier protein]:malonyl-CoA C-acyltransferase(decarboxylating, oxoacyl- and enoyl-reducing), EC 2.3.1.85, 2.3.1.86
   H+ + NADH + (2E)-Octenoyl-[acp] -> NAD + Octanoyl-ACP  (cytosol)
   Genes: FNNN01000009_1_146 or FNNN01000015_1_56 or FNNN01000023_1_63 or FNNN01000042_1_7

21. Octanoyl-[acyl-carrier protein]:malonyl-[acyl-carrier-protein] C-acyltransferase (decarboxylating), EC 2.3.1.85, 2.3.1.86
   H+ + Octanoyl-ACP + Malonyl-acyl-carrierprotein- -> CO2 + 3-oxodecanoyl-acp + ACP  (cytosol)
   Genes: FNNN01000001_1_358 or FNNN01000006_1_136 or FNNN01000009_1_146 or FNNN01000016_1_11 or FNNN01000023_1_63 or FNNN01000042_1_7

22. (3R)-3-Hydroxydecanoyl-[acyl-carrier-protein]:NADP+ oxidoreductase, EC 2.3.1.85, 2.3.1.86
   H+ + NADPH + 3-oxodecanoyl-acp -> NADP + (R)-3-Hydroxydecanoyl-[acyl-carrier protein]  (cytosol)
   Genes: FNNN01000009_1_146 or FNNN01000023_1_63 or FNNN01000042_1_7

23. (3R)-3-Hydroxybutanoyl-[acyl-carrier-protein] hydro-lyase, EC 2.3.1.85, 2.3.1.86
   (R)-3-Hydroxydecanoyl-[acyl-carrier protein] <-> H2O + (2E)-Decenoyl-[acp]  (cytosol)
   Genes: FNNN01000009_1_146 or FNNN01000023_1_63 or FNNN01000028_1_4 or FNNN01000042_1_7

24. Decanoyl-[acyl-carrier protein]:malonyl-CoA C-acyltransferase(decarboxylating, oxoacyl- and enoyl-reducing), EC 2.3.1.85, 2.3.1.86
   H+ + NADH + (2E)-Decenoyl-[acp] -> NAD + Decanoyl-ACP  (cytosol)
   Genes: FNNN01000009_1_146 or FNNN01000015_1_56 or FNNN01000023_1_63 or FNNN01000042_1_7

25. Decanoyl-[acyl-carrier protein]:malonyl-[acyl-carrier-protein] C-acyltransferase (decarboxylating), EC 2.3.1.85, 2.3.1.86
   H+ + Decanoyl-ACP + Malonyl-acyl-carrierprotein- -> CO2 + 3-oxododecanoyl-acp + ACP  (cytosol)
   Genes: FNNN01000001_1_358 or FNNN01000006_1_136 or FNNN01000009_1_146 or FNNN01000016_1_11 or FNNN01000023_1_63 or FNNN01000042_1_7

26. (3R)-3-Hydroxydodecanoyl-[acyl-carrier-protein]:NADP+ oxidoreductase, EC 2.3.1.85, 2.3.1.86
   NADP + D-3-Hydroxydodecanoyl-[acp] <-> H+ + NADPH + 3-oxododecanoyl-acp  (cytosol)
   Genes: FNNN01000009_1_146 or FNNN01000023_1_63 or FNNN01000042_1_7

27. (3R)-3-Hydroxypalmitoyl-[acyl-carrier-protein] hydro-lyase, EC 2.3.1.85, 2.3.1.86
   HMA <-> H2O + (2E)-Tetradecenoyl-[acp]  (cytosol)
   Genes: FNNN01000009_1_146 or FNNN01000023_1_63 or FNNN01000028_1_4 or FNNN01000042_1_7

28. Tetradecanoyl-[acyl-carrier protein]:malonyl-CoA C-acyltransferase(decarboxylating, oxoacyl- and enoyl-reducing), EC 2.3.1.85, 2.3.1.86
   H+ + NADH + (2E)-Tetradecenoyl-[acp] -> NAD + Myristoyl-ACP  (cytosol)
   Genes: FNNN01000009_1_146 or FNNN01000015_1_56 or FNNN01000023_1_63 or FNNN01000042_1_7

29. Tetradecanoyl-[acyl-carrier protein]:malonyl-[acyl-carrier-protein] C-acyltransferase (decarboxylating), EC 2.3.1.85, 2.3.1.86
   H+ + Myristoyl-ACP + Malonyl-acyl-carrierprotein- -> CO2 + 3-oxohexadecanoyl-acp + ACP  (cytosol)
   Genes: FNNN01000001_1_358 or FNNN01000006_1_136 or FNNN01000009_1_146 or FNNN01000016_1_11 or FNNN01000023_1_63 or FNNN01000042_1_7

30. (3R)-3-Hydroxypalmitoyl-[acyl-carrier-protein]:NADP+ oxidoreductase, EC 2.3.1.85, 2.3.1.86
   NADP + R-3-hydroxypalmitoyl-acyl-carrierprotein- <-> H+ + NADPH + 3-oxohexadecanoyl-acp  (cytosol)
   Genes: FNNN01000009_1_146 or FNNN01000023_1_63 or FNNN01000042_1_7

31. (3R)-3-Hydroxybutanoyl-[acyl-carrier protein]:NADP+ oxidoreductase, EC 2.3.1.85, 2.3.1.86
   NADP + (R)-3-Hydroxybutanoyl-[acyl-carrier protein] <-> H+ + NADPH + Acetoacetyl-ACP  (cytosol)
   Genes: FNNN01000009_1_146 or FNNN01000023_1_63 or FNNN01000042_1_7

32. Acyl-[acyl-carrier-protein]:malonyl-[acyl-carrier-protein] C-acyltransferase (decarboxylating), EC 2.3.1.85, 2.3.1.86
   H+ + Malonyl-acyl-carrierprotein- + Acetyl-ACP -> CO2 + Acetoacetyl-ACP + ACP  (cytosol)
   Genes: FNNN01000001_1_358 or FNNN01000006_1_136 or FNNN01000009_1_146 or FNNN01000016_1_11 or FNNN01000023_1_63 or FNNN01000042_1_7

33. 4-methyl-3-oxo-hexanoyl-ACP:NADP+ oxidoreductase, EC 1.1.1.100
   H+ + NADPH + 4-methyl-3-oxo-hexanoyl-ACP <-> NADP + 4-methyl-3-hydroxy-hexanoyl-ACP  (cytosol)

34. 6-methyl-3-oxo-octanoyl-ACP:NADP+ oxidoreductase, EC 1.1.1.100
   H+ + NADPH + 6-methyl-3-oxo-octanoyl-ACP <-> NADP + 6-methyl-3-hydroxy-octanoyl-ACP  (cytosol)

35. 8-methyl-3-oxo-decanoyl-ACP:NADP+ oxidoreductase, EC 1.1.1.100
   H+ + NADPH + 8-methyl-3-oxo-decanoyl-ACP <-> NADP + 8-methyl-3-hydroxy-decanoyl-ACP  (cytosol)

36. 10-methyl-3-oxo-dodecanoyl-ACP:NADP+ oxidoreductase, EC 1.1.1.100
   H+ + NADPH + 10-methyl-3-oxo-dodecanoyl-ACP <-> NADP + 10-methyl-3-hydroxy-dodecanoyl-ACP  (cytosol)

37. 12-methyl-3-oxo-tetra-decanoyl-ACP:NADP+ oxidoreductase, EC 1.1.1.100
   H+ + NADPH + 12-methyl-3-oxo-tetra-decanoyl-ACP <-> NADP + 12-methyl-3-hydroxy-tetra-decanoyl-ACP  (cytosol)

38. 14-methyl-3-oxo-hexa-decanoyl-ACP:NADP+ oxidoreductase, EC 1.1.1.100
   H+ + NADPH + 14-methyl-3-oxo-hexa-decanoyl-ACP <-> NADP + 14-methyl-3-hydroxy-hexa-decanoyl-ACP  (cytosol)

39. 5-methyl-3-oxo-hexanoyl-ACP:NADP+ oxidoreductase, EC 1.1.1.100
   H+ + NADPH + 5-methyl-3-oxo-hexanoyl-ACP <-> NADP + 5-methyl-3-hydroxy-hexanoyl-ACP  (cytosol)

40. 7-methyl-3-oxo-octanoyl-ACP:NADP+ oxidoreductase, EC 1.1.1.100
   H+ + NADPH + 7-methyl-3-oxo-octanoyl-ACP <-> NADP + 7-methyl-3-hydroxy-octanoyl-ACP  (cytosol)

41. 9-methyl-3-oxo-decanoyl-ACP:NADP+ oxidoreductase, EC 1.1.1.100
   H+ + NADPH + 9-methyl-3-oxo-decanoyl-ACP <-> NADP + 9-methyl-3-hydroxy-decanoyl-ACP  (cytosol)

42. 11-methyl-3-oxo-dodecanoyl-ACP:NADP+ oxidoreductase, EC 1.1.1.100
   H+ + NADPH + 11-methyl-3-oxo-dodecanoyl-ACP <-> NADP + 11-methyl-3-hydroxy-dodecanoyl-ACP  (cytosol)

43. 13-methyl-3-oxo-tetra-decanoyl-ACP:NADP+ oxidoreductase, EC 1.1.1.100
   H+ + NADPH + 13-methyl-3-oxo-tetra-decanoyl-ACP <-> NADP + 13-methyl-3-hydroxy-tetra-decanoyl-ACP  (cytosol)

44. 15-methyl-3-oxo-hexa-decanoyl-ACP:NADP+ oxidoreductase, EC 1.1.1.100
   H+ + NADPH + 15-methyl-3-oxo-hexa-decanoyl-ACP <-> NADP + 15-methyl-3-hydroxy-hexa-decanoyl-ACP  (cytosol)

45. 4-methyl-3-oxo-pentanoyl-ACP:NADP+ oxidoreductase, EC 1.1.1.100
   H+ + NADPH + 4-methyl-3-oxo-pentanoyl-ACP <-> NADP + 4-methyl-3-hydroxy-pentanoyl-ACP  (cytosol)

46. 6-methyl-3-oxo-heptanoyl-ACP:NADP+ oxidoreductase, EC 1.1.1.100
   H+ + NADPH + 6-methyl-3-oxo-heptanoyl-ACP <-> NADP + 6-methyl-3-hydroxy-heptanoyl-ACP  (cytosol)

47. 8-methyl-3-oxo-nonanoyl-ACP:NADP+ oxidoreductase, EC 1.1.1.100
   H+ + NADPH + 8-methyl-3-oxo-nonanoyl-ACP <-> NADP + 8-methyl-3-hydroxy-nonanoyl-ACP  (cytosol)

48. 10-methyl-3-oxo-undecanoyl-ACP:NADP+ oxidoreductase, EC 1.1.1.100
   H+ + NADPH + 10-methyl-3-oxo-undecanoyl-ACP <-> NADP + 10-methyl-3-hydroxy-undecanoyl-ACP  (cytosol)

49. 12-methyl-3-oxo-tridecanoyl-ACP:NADP+ oxidoreductase, EC 1.1.1.100
   H+ + NADPH + 12-methyl-3-oxo-tridecanoyl-ACP <-> NADP + 12-methyl-3-hydroxy-tridecanoyl-ACP  (cytosol)

50. 14-methyl-3-oxo-pentadecanoyl-ACP:NADP+ oxidoreductase, EC 1.1.1.100
   H+ + NADPH + 14-methyl-3-oxo-pentadecanoyl-ACP <-> NADP + 14-methyl-3-hydroxy-pentadecanoyl-ACP  (cytosol)

51. 3-Hydroxyoctodecanoyl-ACP:NADP+ oxidoreductase, EC 1.1.1.100
   H+ + NADPH + 3-Oxooctodecanoyl-ACP <-> NADP + 3-Hydroxyoctodecanoyl-ACP  (cytosol)

52. acyl-[acyl-carrier-protein]:NAD+ oxidoreductase, EC 1.3.1.9
   H+ + NADH + trans-2,3-Dehydroacyl-[acyl-carrier protein] -> NAD + Acyl-[acyl-carrier protein]  (cytosol)
   Genes: FNNN01000015_1_56

53. (3R)-3-Hydroxypalmitoyl-[acyl-carrier protein] hydro-lyase, EC 4.2.1.59
   R-3-hydroxypalmitoyl-acyl-carrierprotein- <-> H2O + 2-Hexadecenoyl-[acyl-carrier protein]  (cytosol)
   Genes: FNNN01000028_1_4

54. rxn07579, EC 1.3.1.9
   H+ + NADH + (2E)-Octadecenoyl-[acp] -> NAD + Stearoyl-[acyl-carrier protein]  (cytosol)
   Genes: FNNN01000015_1_56

55. 3-oxoacyl-[acyl-carrier-protein] synthase (n-C12:1), EC 2.3.1.179, 2.3.1.41
   H+ + Malonyl-acyl-carrierprotein- + cis-dec-3-enoyl-[acyl-carrier protein] -> CO2 + ACP + 3-oxo-cis-dodec-5-enoyl-[acyl-carrier protein]  (cytosol)
   Genes: FNNN01000016_1_11

56. 3-oxoacyl-[acyl-carrier-protein] reductase (n-C12:1), EC 1.1.1.100
   H+ + NADPH + 3-oxo-cis-dodec-5-enoyl-[acyl-carrier protein] <-> NADP + (R)-3-hydroxy-cis-dodec-5-enoyl-[acyl-carrier protein]  (cytosol)

57. 3-hydroxyacyl-[acyl-carrier-protein] dehydratase (n-C12:1), EC 4.2.1.59
   (R)-3-hydroxy-cis-dodec-5-enoyl-[acyl-carrier protein] -> H2O + trans-3-cis-5-dodecenoyl-[acyl-carrier protein]  (cytosol)
   Genes: FNNN01000028_1_4

58. enoyl-[acyl-carrier-protein] reductase (NADH) (n-C12:1), EC 1.3.1.9
   H+ + NADH + trans-3-cis-5-dodecenoyl-[acyl-carrier protein] <-> NAD + cis-dodec-5-enoyl-[acyl-carrier protein]  (cytosol)
   Genes: FNNN01000015_1_56

59. 3-oxoacyl-[acyl-carrier-protein] synthase (n-C14:1), EC 2.3.1.179, 2.3.1.41
   H+ + Malonyl-acyl-carrierprotein- + cis-dodec-5-enoyl-[acyl-carrier protein] -> CO2 + ACP + 3-oxo-cis-myristol-7-eoyl-[acyl-carrier protein]  (cytosol)
   Genes: FNNN01000016_1_11

60. 3-oxoacyl-[acyl-carrier-protein] reductase (n-C14:1), EC 1.1.1.100
   H+ + NADPH + 3-oxo-cis-myristol-7-eoyl-[acyl-carrier protein] <-> NADP + (R)-3-hydroxy-cis-myristol-7-eoyl-[acyl-carrier protein]  (cytosol)

61. 3-hydroxyacyl-[acyl-carrier-protein] dehydratase (n-C14:1), EC 4.2.1.59
   (R)-3-hydroxy-cis-myristol-7-eoyl-[acyl-carrier protein] -> H2O + trans-3-cis-7-myristoleoyl-[acyl-carrier protein]  (cytosol)
   Genes: FNNN01000028_1_4

62. enoyl-[acyl-carrier-protein] reductase (NADH) (n-C14:1), EC 1.3.1.9
   H+ + NADH + trans-3-cis-7-myristoleoyl-[acyl-carrier protein] <-> NAD + Tetradecenoyl-ACP  (cytosol)
   Genes: FNNN01000015_1_56

63. 3-oxoacyl-[acyl-carrier-protein] synthase (n-C16:1), EC 2.3.1.179, 2.3.1.41
   H+ + Malonyl-acyl-carrierprotein- + Tetradecenoyl-ACP -> CO2 + ACP + 3-oxo-cis-palm-9-eoyl-[acyl-carrier protein]  (cytosol)
   Genes: FNNN01000016_1_11

64. 3-oxoacyl-[acyl-carrier-protein] reductase (n-C16:1), EC 1.1.1.100
   H+ + NADPH + 3-oxo-cis-palm-9-eoyl-[acyl-carrier protein] <-> NADP + (R)-3-hydroxy-cis-palm-9-eoyl-[acyl-carrier protein]  (cytosol)

65. 3-hydroxyacyl-[acyl-carrier-protein] dehydratase (n-C16:1), EC 4.2.1.59
   (R)-3-hydroxy-cis-palm-9-eoyl-[acyl-carrier protein] -> H2O + trans-3-cis-9-palmitoleoyl-[acyl-carrier protein]  (cytosol)
   Genes: FNNN01000028_1_4

66. enoyl-[acyl-carrier-protein] reductase (NADH) (n-C16:1), EC 1.3.1.9
   H+ + NADH + trans-3-cis-9-palmitoleoyl-[acyl-carrier protein] <-> NAD + Hexadecenoyl-ACP  (cytosol)
   Genes: FNNN01000015_1_56

67. 3-oxoacyl-[acyl-carrier-protein] synthase (n-C18:1), EC 2.3.1.179, 2.3.1.41
   H+ + Malonyl-acyl-carrierprotein- + Hexadecenoyl-ACP -> CO2 + ACP + 3-oxo-cis-vacc-11-enoyl-[acyl-carrier protein]  (cytosol)
   Genes: FNNN01000016_1_11

68. 3-oxoacyl-[acyl-carrier-protein] reductase (n-C18:1), EC 1.1.1.100
   H+ + NADPH + 3-oxo-cis-vacc-11-enoyl-[acyl-carrier protein] <-> NADP + (R)-3-hydroxy-cis-vacc-11-enoyl-[acyl-carrier protein]  (cytosol)

69. 3-hydroxyacyl-[acyl-carrier-protein] dehydratase (n-C18:1), EC 4.2.1.59
   (R)-3-hydroxy-cis-vacc-11-enoyl-[acyl-carrier protein] -> H2O + trans-3-cis-11-vacceoyl-[acyl-carrier protein]  (cytosol)
   Genes: FNNN01000028_1_4

70. enoyl-[acyl-carrier-protein] reductase (NADH) (n-C18:1), EC 1.3.1.9
   H+ + NADH + trans-3-cis-11-vacceoyl-[acyl-carrier protein] <-> NAD + Octadecenoyl-ACP  (cytosol)
   Genes: FNNN01000015_1_56

71. b-ketoacyl synthetase (Iso-C14:0), EC 2.3.1.179, 2.3.1.41
   12 H+ + 8 NADPH + 4 Malonyl-acyl-carrierprotein- + Iso-C6:0 ACP -> 4 CO2 + 4 H2O + 8 NADP + 4 ACP + Iso-C14:0 ACP  (cytosol)
   Genes: FNNN01000016_1_11

72. b-ketoacyl synthetase (Iso-C15:0), EC 2.3.1.179, 2.3.1.41
   12 H+ + 8 NADPH + 4 Malonyl-acyl-carrierprotein- + Iso-C7:0 ACP -> 4 CO2 + 4 H2O + 8 NADP + 4 ACP + iso-C15:0 ACP  (cytosol)
   Genes: FNNN01000016_1_11

73. b-ketoacyl synthetase (C15:0), EC 2.3.1.179, 2.3.1.41
   15 H+ + 10 NADPH + 5 Malonyl-acyl-carrierprotein- + Fatty Acid (n-C5:0 ACP) -> 5 CO2 + 5 H2O + 10 NADP + 5 ACP + pentadecanoyl-ACP (n-C15:0ACP)  (cytosol)
   Genes: FNNN01000016_1_11

74. b-ketoacyl synthetase (Iso-C16:0), EC 2.3.1.179, 2.3.1.41
   15 H+ + 10 NADPH + 5 Malonyl-acyl-carrierprotein- + Iso-C6:0 ACP -> 5 CO2 + 5 H2O + 10 NADP + 5 ACP + Iso-C16:0 ACP  (cytosol)
   Genes: FNNN01000016_1_11

75. b-ketoacyl synthetase (C17:0), EC 2.3.1.179, 2.3.1.41
   18 H+ + 12 NADPH + 6 Malonyl-acyl-carrierprotein- + Fatty Acid (n-C5:0 ACP) -> 6 CO2 + 6 H2O + 12 NADP + 6 ACP + heptadecanoyl-ACP (n-C17:0ACP)  (cytosol)
   Genes: FNNN01000016_1_11

Subsystem: (5Z)-dodecenoate biosynthesis I